A KEGG organism pathway
Organism: Pseudomonas putida DLL-E4 (Prokaryotes > Bacteria > other Gammaproteobacteria > Pseudomonas)
Genes are placed on KEGG's reference pathway by orthology. The organism may not use every step.

## Reactions
UDP-N-acetyl-alpha-D-glucosamine => UDP-N-acetyl-3-(1-carboxyvinyl)-D-glucosamine. Phosphoenolpyruvate + UDP-N-acetyl-alpha-D-glucosamine <=> UDP-N-acetyl-3-(1-carboxyvinyl)-D-glucosamine + Orthophosphate (R00660, EC 2.5.1.7). Catalysed by UDP-N-acetylglucosamine 1-carboxyvinyltransferase: DW66_0956.
UDP-N-acetyl-3-(1-carboxyvinyl)-D-glucosamine => UDP-N-acetylmuramate. UDP-N-acetylmuramate + NAD+ <=> UDP-N-acetyl-3-(1-carboxyvinyl)-D-glucosamine + NADH + H+ (R03191, EC 1.3.1.98). Catalysed by UDP-N-acetylmuramate dehydrogenase: DW66_1823.
UDP-N-acetylmuramate => UDP-N-acetylmuramoyl-L-alanine. ATP + UDP-N-acetylmuramate + L-Alanine <=> ADP + Orthophosphate + UDP-N-acetylmuramoyl-L-alanine (R03193, EC 6.3.2.8). Catalysed by UDP-N-acetylmuramate--alanine ligase: DW66_4745.
UDP-N-acetylmuramoyl-L-alanine => UDP-N-acetylmuramoyl-L-alanyl-D-glutamate. ATP + UDP-N-acetylmuramoyl-L-alanine + D-Glutamate <=> ADP + Orthophosphate + UDP-N-acetylmuramoyl-L-alanyl-D-glutamate (R02783, EC 6.3.2.9). Catalysed by UDP-N-acetylmuramoylalanine--D-glutamate ligase: DW66_4748.
UDP-N-acetylmuramoyl-L-alanyl-gamma-D-glutamyl-L-lysine + D-Alanyl-D-alanine => UDPMurNAc(oyl-L-Ala-D-gamma-Glu-L-Lys-D-Ala-D-Ala). ATP + UDP-N-acetylmuramoyl-L-alanyl-gamma-D-glutamyl-L-lysine + D-Alanyl-D-alanine <=> ADP + Orthophosphate + UDPMurNAc(oyl-L-Ala-D-gamma-Glu-L-Lys-D-Ala-D-Ala) (R04573, EC 6.3.2.10). Catalysed by UDP-N-acetylmuramoyl-tripeptide--D-alanyl-D-alanine ligase: DW66_4750.
UDPMurNAc(oyl-L-Ala-D-gamma-Glu-L-Lys-D-Ala-D-Ala) + di-trans,poly-cis-Undecaprenyl phosphate => MurAc(oyl-L-Ala-D-gamma-Glu-L-Lys-D-Ala-D-Ala)-diphospho-undecaprenol. UDPMurNAc(oyl-L-Ala-D-gamma-Glu-L-Lys-D-Ala-D-Ala) + di-trans,poly-cis-Undecaprenyl phosphate <=> UMP + MurAc(oyl-L-Ala-D-gamma-Glu-L-Lys-D-Ala-D-Ala)-diphospho-undecaprenol (R05629, EC 2.7.8.13). Catalysed by phospho-N-acetylmuramoyl-pentapeptide-transferase: DW66_4749.
MurAc(oyl-L-Ala-D-gamma-Glu-L-Lys-D-Ala-D-Ala)-diphospho-undecaprenol => Undecaprenyl-diphospho-N-acetylmuramoyl-(N-acetylglucosamine)-L-alanyl-gamma-D-glutamyl-L-lysyl-D-alanyl-D-alanine. MurAc(oyl-L-Ala-D-gamma-Glu-L-Lys-D-Ala-D-Ala)-diphospho-undecaprenol + UDP-N-acetyl-alpha-D-glucosamine <=> Undecaprenyl-diphospho-N-acetylmuramoyl-(N-acetylglucosamine)-L-alanyl-gamma-D-glutamyl-L-lysyl-D-alanyl-D-alanine + UDP (R05662, EC 2.4.1.227). Catalysed by UDP-N-acetylglucosamine--N-acetylmuramyl-(pentapeptide) pyrophosphoryl-undecaprenol N-acetylglucosamine transferase: DW66_4746.
UDP-N-acetylmuramoyl-L-alanyl-D-glutamate => UDP-N-acetylmuramoyl-L-alanyl-gamma-D-glutamyl-meso-2,6-diaminopimelate. ATP + UDP-N-acetylmuramoyl-L-alanyl-D-glutamate + meso-2,6-Diaminoheptanedioate <=> ADP + Orthophosphate + UDP-N-acetylmuramoyl-L-alanyl-gamma-D-glutamyl-meso-2,6-diaminopimelate (R02788, EC 6.3.2.13). Catalysed by UDP-N-acetylmuramoyl-L-alanyl-D-glutamate--2,6-diaminopimelate ligase: DW66_4751.
UDP-N-acetylmuramoyl-L-alanyl-gamma-D-glutamyl-meso-2,6-diaminopimelate + D-Alanyl-D-alanine => UDP-N-acetylmuramoyl-L-alanyl-D-glutamyl-6-carboxy-L-lysyl-D-alanyl-D-alanine. ATP + UDP-N-acetylmuramoyl-L-alanyl-gamma-D-glutamyl-meso-2,6-diaminopimelate + D-Alanyl-D-alanine <=> ADP + Orthophosphate + UDP-N-acetylmuramoyl-L-alanyl-D-glutamyl-6-carboxy-L-lysyl-D-alanyl-D-alanine (R04617, EC 6.3.2.10). Catalysed by UDP-N-acetylmuramoyl-tripeptide--D-alanyl-D-alanine ligase: DW66_4750.
UDP-N-acetylmuramoyl-L-alanyl-D-glutamyl-6-carboxy-L-lysyl-D-alanyl-D-alanine + di-trans,poly-cis-Undecaprenyl phosphate => Undecaprenyl-diphospho-N-acetylmuramoyl-L-alanyl-D-glutamyl-meso-2,6-diaminopimeloyl-D-alanyl-D-alanine. UDP-N-acetylmuramoyl-L-alanyl-D-glutamyl-6-carboxy-L-lysyl-D-alanyl-D-alanine + di-trans,poly-cis-Undecaprenyl phosphate <=> UMP + Undecaprenyl-diphospho-N-acetylmuramoyl-L-alanyl-D-glutamyl-meso-2,6-diaminopimeloyl-D-alanyl-D-alanine (R05630, EC 2.7.8.13). Catalysed by phospho-N-acetylmuramoyl-pentapeptide-transferase: DW66_4749.
Undecaprenyl-diphospho-N-acetylmuramoyl-L-alanyl-D-glutamyl-meso-2,6-diaminopimeloyl-D-alanyl-D-alanine => Undecaprenyl-diphospho-N-acetylmuramoyl-(N-acetylglucosamine)-L-alanyl-D-glutamyl-meso-2,6-diaminopimeloyl-D-alanyl-D-alanine. Undecaprenyl-diphospho-N-acetylmuramoyl-L-alanyl-D-glutamyl-meso-2,6-diaminopimeloyl-D-alanyl-D-alanine + UDP-N-acetyl-alpha-D-glucosamine <=> Undecaprenyl-diphospho-N-acetylmuramoyl-(N-acetylglucosamine)-L-alanyl-D-glutamyl-meso-2,6-diaminopimeloyl-D-alanyl-D-alanine + UDP (R05032, EC 2.4.1.227). Catalysed by UDP-N-acetylglucosamine--N-acetylmuramyl-(pentapeptide) pyrophosphoryl-undecaprenol N-acetylglucosamine transferase: DW66_4746.
UDP-N-acetyl-3-(1-carboxyvinyl)-D-glucosamine => UDP-N-acetylmuramate. UDP-N-acetylmuramate + NADP+ <=> UDP-N-acetyl-3-(1-carboxyvinyl)-D-glucosamine + NADPH + H+ (R03192, EC 1.3.1.98). Catalysed by UDP-N-acetylmuramate dehydrogenase: DW66_1823.
D-Alanine <=> D-Alanyl-D-alanine. ATP + 2 D-Alanine <=> ADP + Orthophosphate + D-Alanyl-D-alanine (R01150, EC 6.3.2.4). Catalysed by D-alanine-D-alanine ligase: DW66_4744.
trans,trans-Farnesyl diphosphate => di-trans,poly-cis-Undecaprenyl diphosphate. trans,trans-Farnesyl diphosphate + 8 Isopentenyl diphosphate <=> di-trans,poly-cis-Undecaprenyl diphosphate + 8 Diphosphate (R06447, EC 2.5.1.31). Catalysed by undecaprenyl diphosphate synthase: DW66_1140, DW66_1474.
di-trans,poly-cis-Undecaprenyl diphosphate => di-trans,poly-cis-Undecaprenyl phosphate. di-trans,poly-cis-Undecaprenyl diphosphate + H2O <=> di-trans,poly-cis-Undecaprenyl phosphate + Orthophosphate (R05627, EC 3.6.1.27). Catalysed by undecaprenyl-diphosphatase: DW66_1739, DW66_2789.

## Other genes on the map
DW66_5344: peptidoglycan transglycosylase [K03814; EC 2.4.99.28]
DW66_5321: penicillin-binding protein 1A [K05366; EC 2.4.99.28, 3.4.16.4]
DW66_4916: penicillin-binding protein 1B [K05365; EC 2.4.99.28, 3.4.16.4]
DW66_0587: penicillin-binding protein 1C [K05367; EC 2.4.99.28]
DW66_4747: cell division protein FtsW [K03588; EC 2.4.99.28]
DW66_5038: rod shape-determining protein RodA [K05837; EC 2.4.99.28]
DW66_3479: penicillin-binding protein 2 [K05515; EC 3.4.16.4]
DW66_5039: penicillin-binding protein 2 [K05515; EC 3.4.16.4]
DW66_4752: peptidoglycan glycosyltransferase [K03587; EC 3.4.16.4]
DW66_5035: serine-type D-Ala-D-Ala carboxypeptidase [K07258; EC 3.4.16.4]
DW66_1953: D-alanyl-D-alanine carboxypeptidase/D-alanyl-D-alanine-endopeptidase [K07259; EC 3.4.16.4, 3.4.21.-]

The pathway described above: Peptidoglycan biosynthesis - Pseudomonas putida DLL-E4
KEGG pathway ppud00550
Class: Metabolism > Glycan biosynthesis and metabolism
